Pentose and glucuronate interconversions in Salmonella enterica subsp enterica serovar Enteritidis str 648901 1 17
Subsystem of AGORA2 Salmonella enterica subsp enterica serovar Enteritidis str 648901 1 17, a genome-scale metabolic model of Salmonella enterica subsp enterica serovar Enteritidis str 648901 1 17, version 2.01. It holds 31 reactions and 56 genes.

- 2-Dehydro-3-deoxy-L-pentonate <=> glycolaldehyde + Pyruvate in the cytosol. 2-dehydro-3-deoxy-D-pentonate aldolase, encoded by WP_001198739.1.
- 2-Dehydro-3-deoxy-D-fuconate <=> (R)-lactaldehyde + Pyruvate in the cytosol. 2-Dehydro-3-deoxy-D-fuconate glycolaldehyde, encoded by WP_001198739.1.
- H+ + (R)-lactaldehyde + NADH <=> (R)-propane-1,2-diol + NAD+ in the cytosol. lacaldehyde reductase (R-propane-1,2-diol forming) (EC 1.1.1.77), encoded by WP_000013564.1 or SEEE1616_RS37090 or WP_000009264.1. MetaNetX MNXR30684.
- H+ + (R)-lactaldehyde + NADPH <=> (R)-propane-1,2-diol + NADP+ in the cytosol. Lacaldehyde reductase (R-propane-1,2-diol forming), NADPH (EC 1.1.1.21), encoded by SEEE1616_RS33140. MetaNetX MNXR15079.
- D-ribulose 5-phosphate(2-) <=> D-Arabinose 5-phosphate in the cytosol. arabinose-5-phosphate isomerase (EC 5.3.1.13), encoded by SEEE1616_RS41840 or SEEE1616_RS36870. MetaNetX MNXR300.
- D-Arabinose + ATP <=> ADP + D-Arabinose 5-phosphate + H+ in the cytosol. ATP:D-arabinose 5-phosphotransferase, encoded by SEEE1616_RS43020. MetaNetX MNXR8073.
- D-Altronate => 2-Dehydro-3-deoxy-D-gluconate + H2O in the cytosol. altronate hydrolase (EC 4.2.1.7), encoded by SEEE1616_RS39460. MetaNetX MNXR686.
- 2-Dehydro-3-deoxy-D-gluconate + ATP => 2-Dehydro-3-deoxy-D-gluconate 6-phosphate + ADP + H+ in the cytosol. 2-dehydro-3-deoxygluconokinase (EC 2.7.1.178, 2.7.1.45), encoded by SEEE1616_RS30740.
- 2-Dehydro-3-deoxy-D-gluconate + NAD+ <=> 2,5-Diketo-3-deoxy-D-gluconate + H+ + NADH in the cytosol. 2-deoxy-D-gluconate 3-dehydrogenase, encoded by SEEE1616_RS36875 or WP_000602485.1.
- L-arabinose <=> L-Ribulose in the cytosol. L-arabinose isomerase (EC 5.3.1.4), encoded by (SEEE1616_RS40625 or WP_000151703.1) or (WP_001170622.1 or SEEE1616_RS38085 or SEEE1616_RS43560 or SEEE1616_RS43310 or SEEE1616_RS43210). MetaNetX MNXR5440.
- 2-Deoxy-D-gluconate + NAD+ <=> 3-Dehydro-2-deoxy-D-gluconate + H+ + NADH in the cytosol. 2-deoxy-D-gluconate 3-dehydrogenase, encoded by WP_000602485.1 or SEEE1616_RS36875.
- D-ribose <=> D-ribulose in the cytosol. D ribose aldose ketose isomerase, encoded by SEEE1616_RS42110. MetaNetX MNXR71594.
- L-Galactono-1,4-lactone + O2 <=> L-ascorbate + Hydrogen peroxide + H+ in the cytosol. L-Galactono-1,4-lactone:oxygen 3-oxidoreductase, encoded by WP_000853982.1.
- D-gluconate + NAD+ <=> 5-Dehydro-D-gluconate + H+ + NADH in the cytosol. D-Gluconate:NAD+ 5-oxidoreductase, encoded by WP_000125686.1 or WP_000998685.1.
- gamma-D-Galactonolactone + H2O <=> D-Galactonate + H+ in the cytosol. D-Galactono-1,4-lactone hydroxyacylhydrolase, encoded by WP_000560527.1.
- ATP + D-Galacturonate <=> ADP + D-Galacturonate 1-phosphate in the cytosol. ATP:D-galacturonate 1-phosphotransferase, encoded by WP_000132082.1.
- D-glucuronate <=> D-Fructuronate in the cytosol. glucuronate isomerase (D-glucuronate) (EC 5.3.1.12), encoded by SEEE1616_RS36285 or WP_000190182.1. MetaNetX MNXR2849.
- D-Mannonate + NAD+ <=> D-Fructuronate + H+ + NADH in the cytosol. Mannonate oxidoreductase (EC 1.1.1.57), encoded by (SEEE1616_RS36550 or SEEE1616_RS36290 or WP_001181268.1 or SEEE1616_RS26145) or (WP_000379526.1 or WP_000437138.1). MetaNetX MNXR3421.
- D-Galacturonate <=> D-Tagaturonate in the cytosol. glucuronate isomerase (D-galacturonate) (EC 5.3.1.12), encoded by SEEE1616_RS36285 or WP_000190182.1. MetaNetX MNXR84894.
- 3-keto-L-gulonate-6-phosphate + H+ => CO2 + L-Xylulose 5-phosphate in the cytosol. 3-keto-L-gulonate 6-phosphate decarboxylase (EC 4.1.1.85), encoded by SEEE1616_RS45485. MetaNetX MNXR3177.
- L-Ribulose 5-phosphate <=> L-Xylulose 5-phosphate in the cytosol. L-ribulose-5-phosphate 3-epimerase (EC 5.1.3.22, 5.-.-.-), encoded by 984223.3.1421_38.peg or 984223.3.3336_38.peg or 984223.3.914_37.peg. MetaNetX MNXR5347.
- D-Mannonate => 2-Dehydro-3-deoxy-D-gluconate + H2O in the cytosol. D-mannonate hydrolyase (EC 4.2.1.8), encoded by SEEE1616_RS36295 or WP_000815479.1. MetaNetX MNXR3617.
- ATP + D-ribulose 5-phosphate(2-) <=> ADP + H+ + D-Ribulose 1,5-bisphosphate in the cytosol. ATP:D-ribulose-5-phosphate 1-phosphotransferase (EC 2.7.1.19), encoded by WP_001274690.1 or SEEE1616_RS41250. MetaNetX MNXR8268.
- L-Ribulose 5-phosphate <=> D-xylulose 5-phosphate(2-) in the cytosol. L-ribulose-phosphate 4-epimerase (EC 5.1.3.4), encoded by SEEE1616_RS40620 or WP_000893174.1 or WP_000888705.1 or WP_001170769.1. MetaNetX MNXR4588.
- ATP + L-xylulose <=> ADP + H+ + L-Xylulose 1-phosphate in the cytosol. Rhamnulokinase (EC 2.7.1.5), encoded by WP_000143967.1 or SEEE1616_RS43680. MetaNetX MNXR73818.
- Undecaprenyl phosphate + UDP-D-galactose(2-) <=> alpha-D-Galactosyl-diphosphoundecaprenol + UMP in the cytosol. UDP galactose:undecaprenyl-phosphate galactose phosphotransferase, encoded by WP_000368707.1 or SEEE1616_RS43200.
- UDPglucose <=> H2O + UDP-4-dehydro-6-deoxy-D-glucose in the cytosol. UDP-glucose 4,6-hydro-lyase (UDP-4-dehydro-6-deoxy-D-glucose-forming), encoded by SEEE1616_RS36295 or WP_000815479.1.
- H2O + 2 NAD+ + UDPglucose <=> 3 H+ + 2 NADH + UDP-D-glucuronate in the cytosol. UDPglucoseNAD+ oxidoreductase (EC 1.1.1.22), encoded by WP_000704825.1 or SEEE1616_RS43190. MetaNetX MNXR70030.
- aldehydo-D-xylose <=> D-xylulose in the cytosol. xylose isomerase (EC 5.3.1.5), encoded by (WP_001149563.1 or SEEE1616_RS30995) or (SEEE1616_RS46280 or WP_000790036.1). MetaNetX MNXR93714.
- 3-dehydro-L-gulonate + NADP+ <=> (4R,5S)-4,5,6-trihydroxy-2,3-dioxohexanoate + H+ + NADPH in the cytosol. 3-Dehydro-L-gulonate:NAD+ 2-oxidoreductase (EC 1.1.1.130), encoded by SEEE1616_RS31030 or SEEE1616_RS31030. MetaNetX MNXR5409.
- (4R,5S)-4,5,6-trihydroxy-2,3-dioxohexanoate + H+ + NADH => 3-dehydro-L-gulonate + NAD+ in the cytosol. 2,3 dioxo-L-gulonate reductase (EC 1.1.1.-), encoded by SEEE1616_RS31030 or SEEE1616_RS31030. MetaNetX MNXR1722.